One subsystem of Path2Models BMID000000141732, a genome-scale metabolic model of Pasteurella multocida (strain HN06): 70 reactions and 46 genes.
The model assigns no subsystems; reactions are grouped by the KEGG pathway of their KEGG reaction, so a group may be only a fragment of its pathway. Arrows are two-way because the pipeline did not curate directions.

reaction | equation | compartment | EC | gene rule | PMID
ATP:UMP phosphotransferase | UDP + ADP ⇌ ATP + UMP(2-) | intracellular | 2.7.4.14, 2.7.4.22, 2.7.4.25, 2.7.4.4 | PMCN06_1337 or PMCN06_0872 | -
UMP:diphosphate phospho-alpha-D-ribosyltransferase | uracil + 5-phosphoribosyl diphosphate ⇌ diphosphate(3-) + UMP(2-) | intracellular | 2.4.2.9 | PMCN06_1291 or PMCN06_2255 | -
Orotidine-5'-phosphate:diphosphate phospho-alpha-D-ribosyl-transferase | orotate + 5-phosphoribosyl diphosphate ⇌ diphosphate(3-) + orotidine 5'-phosphate(3-) | intracellular | 2.4.2.10 | PMCN06_1494 | -
orotidine-5'-phosphate carboxy-lyase (UMP-forming) | H(+) + orotidine 5'-phosphate(3-) ⇌ CO(2) + UMP(2-) | intracellular | 4.1.1.23 | PMCN06_0867 | -
ATP:uridine 5'-phosphotransferase | H(+) + ADP + UMP(2-) ⇌ uridine + ATP | intracellular | 2.7.1.48 | PMCN06_0280 | -
UTP:uridine 5'-phosphotransferase | 2 H(+) + UDP + UMP(2-) ⇌ UTP (3-) + uridine | intracellular | 2.7.1.48 | PMCN06_0280 | -
GTP:uridine 5'-phosphotransferase | H(+) + uridine + GTP ⇌ H(+) + GDP(2-) + UMP(2-) | intracellular | 2.7.1.48 | PMCN06_0280 | -
GTP:cytidine 5'-phosphotransferase | H(+) + cytidine + GTP ⇌ H(+) + GDP(2-) + CMP | intracellular | 2.7.1.-, 2.7.1.48 | PMCN06_0280 | -
ITP:uridine 5'-phosphotransferase | 2 H(+) + UMP(2-) + IDP ⇌ uridine + ITP(3-) | intracellular | 2.7.1.48 | PMCN06_0280 | -
ITP:cytidine 5'-phosphotransferase | 2 H(+) + CMP + IDP ⇌ cytidine + ITP(3-) | intracellular | 2.7.1.48 | PMCN06_0280 | -
ATP:cytidine 5'-phosphotransferase | H(+) + CMP + ADP ⇌ ATP + cytidine | intracellular | 2.7.1.-, 2.7.1.48, 2.7.1.76 | PMCN06_0280 | -
UTP:cytidine 5'-phosphotransferase | 2 H(+) + UDP + CMP ⇌ UTP (3-) + cytidine | intracellular | 2.7.1.48 | PMCN06_0280 | -
dATP:cytidine 5'-phosphotransferase | H(+) + CMP + dADP ⇌ dATP + cytidine | intracellular | 2.7.1.48 | PMCN06_0280 | -
dGTP:cytidine 5'-phosphotransferase | 2 H(+) + CMP + dGDP ⇌ cytidine + dGTP(3-) | intracellular | 2.7.1.48 | PMCN06_0280 | -
dTTP:cytidine 5'-phosphotransferase | 2 H(+) + dTDP + CMP ⇌ cytidine + dTTP(3-) | intracellular | 2.7.1.48 | PMCN06_0280 | -
dCTP:cytidine 5'-phosphotransferase | 2 H(+) + CMP + dCDP ⇌ cytidine + dCTP(3-) | intracellular | 2.7.1.48 | PMCN06_0280 | -
dUTP:cytidine 5'-phosphotransferase | 2 H(+) + CMP + dUDP ⇌ cytidine + dUTP(3-) | intracellular | 2.7.1.48 | PMCN06_0280 | -
Cytidine-5'-monophosphate phosphohydrolase | H2O + CMP ⇌ cytidine + phosphate | intracellular | 3.1.3.1, 3.1.3.2, 3.1.3.5 | PMCN06_0811 or PMCN06_1490 or PMCN06_1877 or PMCN06_2270 | -
Cytidine aminohydrolase | H(+) + H2O + cytidine ⇌ NH4(+) + uridine | intracellular | 3.5.4.5 | PMCN06_1034 | -
CTP aminohydrolase | H(+) + H2O + CTP(3-) ⇌ UTP (3-) + NH4(+) | intracellular | 3.5.4.13 | PMCN06_0281 | -
UTP:ammonia ligase (ADP-forming) | 2 H(+) + CTP(3-) + ADP + phosphate ⇌ UTP (3-) + NH4(+) + ATP | intracellular | 6.3.4.2 | PMCN06_1499 | -
Cytosine aminohydrolase | H(+) + H2O + cytosine ⇌ NH4(+) + uracil | intracellular | 3.5.4.1 | PMCN06_0595 | -
dCTP aminohydrolase | H(+) + H2O + dCTP(3-) ⇌ NH4(+) + dUTP(3-) | intracellular | 3.5.4.13, 3.5.4.14 | PMCN06_0281 | -
dUTP:uridine 5'-phosphotransferase | 2 H(+) + dUDP + UMP(2-) ⇌ uridine + dUTP(3-) | intracellular | 2.7.1.48 | PMCN06_0280 | -
2'-Deoxyuridine 5'-triphosphate:oxydized-thioredoxin 2'-oxidoreductase | thioredoxin disulfide + H2O + dUTP(3-) ⇌ UTP (3-) + thioredoxin | intracellular | 1.17.4.2 | PMCN06_0293 | -
2'-Deoxyuridine 5'-diphosphate:oxidized-thioredoxin 2'-oxidoreductase | thioredoxin + UDP ⇌ thioredoxin disulfide + H2O + dUDP | intracellular | 1.17.4.1 | PMCN06_0778 or PMCN06_0781 | -
ATP:dUDP phosphotransferase | H(+) + ATP + dUDP ⇌ dUTP(3-) + ADP | intracellular | 2.7.4.6 | PMCN06_0201 | -
dUTP nucleotidohydrolase | H2O + dUTP(3-) ⇌ H(+) + diphosphate(3-) + dUMP | intracellular | 3.6.1.19, 3.6.1.23 | PMCN06_0008 or PMCN06_2192 | -
ATP:dUMP phosphotransferase | dUDP + ADP ⇌ dUMP + ATP | intracellular | 2.7.4.14, 2.7.4.22, 2.7.4.25, 2.7.4.4, 2.7.4.9, 2.7.4.- | PMCN06_2185 | -
ATP:deoxyuridine 5'-phosphotransferase | H(+) + dUMP + ADP ⇌ ATP + 2'-deoxyuridine | intracellular | 2.7.1.21, 2.7.1.76 | PMCN06_2227 | -
Deoxycytidine aminohydrolase | H(+) + H2O + 2'-deoxycytidine ⇌ NH4(+) + 2'-deoxyuridine | intracellular | 3.5.4.14, 3.5.4.5 | PMCN06_1034 | -
deoxyuridine:orthophosphate 2-deoxy-D-ribosyltransferase | 2'-deoxyuridine + phosphate ⇌ uracil + 2-deoxy-alpha-D-ribose 1-phosphate(2-) | intracellular | 2.4.2.1, 2.4.2.2, 2.4.2.23, 2.4.2.4 | PMCN06_1956 | -
Uridine:phosphate alpha-D-ribosyltransferase | uridine + phosphate ⇌ uracil + alpha-D-ribose 1-phosphate(2-) | intracellular | 2.4.2.2, 2.4.2.3 | PMCN06_1835 | -
5-Methylcytosine aminohydrolase | H(+) + H2O + 5-methylcytosine ⇌ NH4(+) + thymine | intracellular | 3.5.4.1 | PMCN06_0595 | -
5,10-Methylenetetrahydrofolate:dUMP C-methyltransferase | (6R)-5,10-methylenetetrahydrofolate + dUMP ⇌ dTMP + dihydrofolate(2-) | intracellular | 2.1.1.45 | PMCN06_1227 | -
ATP:dTMP phosphotransferase | dTDP + ADP ⇌ dTMP + ATP | intracellular | 2.7.4.12, 2.7.4.9 | PMCN06_2185 | -
Thymidylate 5'-phosphohydrolase | H2O + dTMP ⇌ thymidine + phosphate | intracellular | 3.1.3.35, 3.1.3.5 | PMCN06_0811 or PMCN06_1490 or PMCN06_1877 or PMCN06_2270 | -
ATP:thymidine 5'-phosphotransferase | H(+) + dTMP + ADP ⇌ ATP + thymidine | intracellular | 2.7.1.21 | PMCN06_2227 | -
UTP:RNA uridylyltransferase | diphosphate(3-) + A 3'-phosphopolynucleotide ⇌ UTP (3-) + A 3'-phosphopolynucleotide | intracellular | 2.7.7.48, 2.7.7.52, 2.7.7.6 | PMCN06_0313 or PMCN06_1647 or PMCN06_2034 or PMCN06_2035 | -
polyribonucleotide:phosphate uridylyltransferase | UDP + A 3'-phosphopolynucleotide ⇌ A 3'-phosphopolynucleotide + phosphate | intracellular | 2.7.7.8 | PMCN06_0114 | -
CTP:RNA cytidylyltransferase (DNA-directed) | A 3'-phosphopolynucleotide + CTP(3-) ⇌ diphosphate(3-) + A 3'-phosphopolynucleotide | intracellular | 2.7.7.48, 2.7.7.6 | PMCN06_0313 or PMCN06_1647 or PMCN06_2034 or PMCN06_2035 | -
polyribonucleotide:phosphate cytidylyltransferase | CDP + A 3'-phosphopolynucleotide ⇌ A 3'-phosphopolynucleotide + phosphate | intracellular | 2.7.7.8 | PMCN06_0114 | -
Deoxycytidine triphosphate:DNA deoxynucleotidyltransferase (DNA-directed) | diphosphate(3-) + DNA ⇌ dCTP(3-) + DNA | intracellular | 2.7.7.7 | PMCN06_0002 or PMCN06_0163 or PMCN06_0272 or PMCN06_0383 or PMCN06_0894 or PMCN06_1197 or PMCN06_1277 or PMCN06_2184 or PMCN06_2247 | -
dCTP:uridine 5'-phosphotransferase | 2 H(+) + dCDP + UMP(2-) ⇌ uridine + dCTP(3-) | intracellular | 2.7.1.48 | PMCN06_0280 | -
2'-Deoxyuridine 5'-triphosphate:oxydized-thioredoxin 2'-oxidoreductase | thioredoxin + CTP(3-) ⇌ thioredoxin disulfide + H2O + dCTP(3-) | intracellular | 1.17.4.2 | PMCN06_0293 | -
ATP:dCDP phosphotransferase | H(+) + ATP + dCDP ⇌ dCTP(3-) + ADP | intracellular | 2.7.4.6 | PMCN06_0201 | -
NADPH:oxidized-thioredoxin oxidoreductase | H(+) + thioredoxin disulfide + NADPH ⇌ thioredoxin + NADP(+) | intracellular | 1.6.4.5, 1.8.1.9 | PMCN06_0603 | -
2'-Deoxycytidine diphosphate:oxidized-thioredoxin 2'-oxidoreductase | thioredoxin + CDP ⇌ thioredoxin disulfide + H2O + dCDP | intracellular | 1.17.4.1 | PMCN06_0778 or PMCN06_0781 | -
ATP:dCMP phosphotransferase | dCDP + ADP ⇌ dCMP(2-) + ATP | intracellular | 2.7.4.14, 2.7.4.25, 2.7.4.- | PMCN06_0872 | -
2'-Deoxycytidine 5'-monophosphate phosphohydrolase | H2O + dCMP(2-) ⇌ 2'-deoxycytidine + phosphate | intracellular | 3.1.3.-, 3.1.3.5 | PMCN06_0811 or PMCN06_1490 or PMCN06_1877 or PMCN06_2270 | -
dCDP nucleotidohydrolase | H2O + dCDP ⇌ H(+) + dCMP(2-) + phosphate | intracellular | 3.6.1.12, 3.6.1.15, 3.6.1.19, 3.6.1.6, 3.6.1.9 | PMCN06_0872 | -
dATP:uridine 5'-phosphotransferase | H(+) + dADP + UMP(2-) ⇌ dATP + uridine | intracellular | 2.7.1.48 | PMCN06_0280 | -
dGTP:uridine 5'-phosphotransferase | 2 H(+) + dGDP + UMP(2-) ⇌ uridine + dGTP(3-) | intracellular | 2.7.1.48 | PMCN06_0280 | -
dTTP:uridine 5'-phosphotransferase | 2 H(+) + dTDP + UMP(2-) ⇌ uridine + dTTP(3-) | intracellular | 2.7.1.48 | PMCN06_0280 | -
deoxythymidine triphosphate:DNA deoxynucleotidyltransferase (DNA-directed) | diphosphate(3-) + DNA ⇌ dTTP(3-) + DNA | intracellular | 2.7.7.7 | PMCN06_0002 or PMCN06_0163 or PMCN06_0272 or PMCN06_0383 or PMCN06_0894 or PMCN06_1197 or PMCN06_1277 or PMCN06_2184 or PMCN06_2247 | -
ATP:dTDP phosphotransferase | H(+) + dTDP + ATP ⇌ dTTP(3-) + ADP | intracellular | 2.7.4.6 | PMCN06_0201 | -
Uridine 5'-monophosphate phosphohydrolase | H2O + UMP(2-) ⇌ uridine + phosphate | intracellular | 3.1.3.1, 3.1.3.2, 3.1.3.25, 3.1.3.31, 3.1.3.5, 3.1.4.16 | PMCN06_0811 or PMCN06_1490 or PMCN06_1877 or PMCN06_2270 | -
Uridine triphosphate pyrophosphohydrolase | H(+) + diphosphate(3-) + UMP(2-) ⇌ UTP (3-) + H2O | intracellular | 3.1.3.31, 3.1.4.1, 3.6.1.19, 3.6.1.23, 3.6.1.8, 3.6.1.9 | PMCN06_1950 or PMCN06_2192 | -
ATP:UDP phosphotransferase | H(+) + UDP + ATP ⇌ UTP (3-) + ADP | intracellular | 2.7.4.6 | PMCN06_0201 | -
UTP:L-glutamine amido-ligase (ADP-forming) | 2 H(+) + CTP(3-) + ADP + L-glutamate + phosphate ⇌ UTP (3-) + H2O + ATP + L-glutamine zwitterion | intracellular | 6.3.4.2 | PMCN06_1499 | -
hydrogen-carbonate:L-glutamine amido-ligase (ADP-forming, carbamate-phosphorylating) | H2O + 2 ATP + L-glutamine zwitterion + bicarbonate ⇌ 2 H(+) + carbamoyl phosphate(2-) + 2 ADP + L-glutamate + phosphate | intracellular | 6.3.5.5 | PMCN06_1768 or PMCN06_1771 | -
CTP diphosphohydrolase (diphosphate-forming) | H2O + CTP(3-) ⇌ H(+) + diphosphate(3-) + CMP | intracellular | 3.6.1.-, 3.6.1.19, 3.6.1.8 | PMCN06_1950 | -
UDP-glucose glucophosphohydrolase | H2O + UDP-D-glucose(2-) ⇌ 2 H(+) + UMP(2-) + alpha-D-glucose 1-phosphate(2-) | intracellular | 3.6.1.45, 3.6.1.8, 3.6.1.9 | PMCN06_1950 | -
(S)-dihydroorotate:fumarate oxidoreductase | orotate + succinate(2-) ⇌ (S)-dihydroorotate + fumarate(2-) | intracellular | 1.3.98.1 | PMCN06_0647 | -
(S)-dihydroorotate:quinone oxidoreductase | orotate + a quinol ⇌ a quinone + (S)-dihydroorotate | intracellular | 1.3.5.2 | PMCN06_0647 | -
(S)-dihydroorotate:NAD+ oxidoreductase | H(+) + NADH(2-) + orotate ⇌ (S)-dihydroorotate + NAD(+) | intracellular | 1.3.1.14, 1.3.3.2, 1.3.99.11 | PMCN06_0647 | -
ATP:CDP phosphotransferase | H(+) + CDP + ATP ⇌ CTP(3-) + ADP | intracellular | 2.7.4.3, 2.7.4.6 | PMCN06_0201 | -
ATP:CMP phosphotransferase | CDP + ADP ⇌ ATP + CMP | intracellular | 2.7.4.14, 2.7.4.25, 2.7.4.3 | PMCN06_0872 | -
2',3'-Cyclic UMP 3'-nucleotidohydrolase | H2O + 2',3'-cyclic UMP ⇌ H(+) + 3'-UMP | intracellular | 3.1.4.16 | PMCN06_1310 | -
2',3'-Cyclic CMP 3'-nucleotidohydrolase | H2O + 2',3'-cyclic CMP ⇌ H(+) + 3'-CMP | intracellular | 3.1.4.16 | PMCN06_1310 | -

Genes: PMCN06_0778, PMCN06_0781, PMCN06_1337, PMCN06_0872, PMCN06_1768, PMCN06_1771, PMCN06_0647, PMCN06_1494, PMCN06_0114, PMCN06_0313, PMCN06_1647, PMCN06_2034, PMCN06_2035, PMCN06_0201, PMCN06_0281, PMCN06_1499, PMCN06_1291, PMCN06_2255, PMCN06_0280, PMCN06_0811, PMCN06_1490, PMCN06_1877, PMCN06_2270, PMCN06_1835, PMCN06_1034, PMCN06_0595, PMCN06_0603, PMCN06_0293, PMCN06_0002, PMCN06_0163, PMCN06_0272, PMCN06_0383, PMCN06_0894, PMCN06_1197, PMCN06_1277, PMCN06_2184, PMCN06_2247, PMCN06_0008, PMCN06_2192, PMCN06_2185, PMCN06_2227, PMCN06_1956, PMCN06_1227, PMCN06_0867, PMCN06_1950, PMCN06_1310

Subsystem: Pyrimidine metabolism